Purine metabolism in an organism or community that the file does not name
Subsystem of 4_Group3_ENRICHMENT (AuReMe/MeneVal), a genome-scale metabolic model of an organism or community that the file does not name. It holds 26 reactions and 68 genes.
The model file names no subsystems; reactions are grouped by the subsystem or pathway that their identifiers have in BiGG, VMH, KEGG or MetaCyc, so a group may be only a fragment of its pathway.

1. Adenosine 3',5'-phosphate 5'-nucleotidohydrolase
   H2O + a nucleoside cyclic 3',5'-monophosphate => H+ + a nucleoside 5'-monophosphate  (cytosol)
   Genes: (c3778) or (c3825) or (c3806)

2. P1,P4-Bis(5'-nucleosyl)-tetraphosphate nucleotidohydrolase
   H2O + P1,P4-bis(5'-guanosyl) tetraphosphate => GTP + GMP + 2 H+  (cytosol)
   Genes: c1376

3. GMP reductase
   NADPH + 2 H+ + GMP => IMP + ammonium + NADP+  (cytosol)
   Genes: c0124

4. Bis(5'-nucleosyl)-tetraphosphatase, symmetrical
   H2O + P1,P4-bis(5'-adenosyl) tetraphosphate => 2 H+ + 2 ADP  (cytosol)
   Genes: (c0061) or (c5045)

5. Adenosine 5'-monophosphate phosphohydrolase
   H2O + a ribonucleoside 5'-monophosphate => phosphate + a ribonucleoside  (cytosol)
   Genes: (c2832) or (c5454) or (c4898) or (c4895) or (c0600)

6. Adenylate cyclase
   ATP => cyclic-AMP + diphosphate  (cytosol)
   Genes: (c4725) or (c3291) or (c3570) or (c3050) or (c3802)

7. Adenosine 3',5'-phosphate 5'-nucleotidohydrolase
   cyclic-AMP + H2O => AMP + H+  (cytosol)
   Genes: c3778

8. ATP phosphohydrolase (protein-secreting)
   ATP + H2O => ADP + phosphate + H+  (cytosol)
   Genes: c3540

9. Carbamate kinase
   ammonium + ATP + hydrogencarbonate <=> ADP + carbamoyl phosphate + H2O + H+  (cytosol)
   Genes: (c0635) or (c3452) or (c0444) or (c5349) or (c4764)

10. Deoxyguanosinetriphosphate triphosphohydrolase
   dGTP + H2O => triphosphate + 2'-deoxyguanosine + H+  (cytosol)
   Genes: c0196

11. GDP phosphohydrolase
   H2O + GDP => GMP + H+ + phosphate  (cytosol)
   Genes: c1513

12. ATP phosphohydrolase (protein-secreting)
   a nucleoside triphosphate + H2O => phosphate + a nucleoside diphosphate + H+  (cytosol)
   Genes: (c2986) or (c3540)

13. ANase
   a purine ribonucleoside + H2O => a purine base + D-ribofuranose  (cytosol)
   Genes: c2696

14. ATP-dependent RNA helicase srmB
   ATP + wound RNA + H2O => ADP + an unwound RNA + H+ + phosphate  (cytosol)
   Genes: (c1840) or (c3100) or (c0181) or (c0880) or (c4700) or (c1817) or (c0070) or (c3916)

15. ATP-dependent DNA helicase recG
   a supercoiled duplex DNA + ATP + H2O => phosphate + ADP + H+ + 2 a single stranded DNA  (cytosol)
   Genes: (c4698) or (c1099) or (c4744 and c4223) or (c4477) or (c4734) or (c0883) or (c5026)

16. Putative conserved protein
   guanosine 2',3'-cyclic monophosphate + H2O => H+ + guanosine 3'-monophosphate  (cytosol)
   Genes: (c4896) or (c5312)

17. Putative conserved protein
   H2O + adenosine 2',3'-cyclic monophosphate => H+ + adenosine 3'-monophosphate  (cytosol)
   Genes: (c4896) or (c5312)

18. 5-amino-4-imidazolecarboxamide phosphoribosyltransferase
   5-phospho-α-D-ribose 1-diphosphate + 5-amino-4-imidazolecarboxyamide => diphosphate + 5-amino-1-(5-phospho-D-ribosyl)imidazole-4-carboxamide  (cytosol)
   Genes: c0588

19. ATP phosphohydrolase (protein-secreting)
   ATP + an unfolded protein + H2O => ADP + a protein + phosphate + H+  (cytosol)
   Genes: (c4172) or (c5227) or (c5226) or (c2597) or (c4674)

20. ADP-ribose pyrophosphatase
   ADP-D-ribose + H2O => D-ribofuranose 5-phosphate + AMP + 2 H+  (cytosol)
   Genes: (c3780) or (c2994) or (c4167)

21. 2'-Deoxyinosine-5'-triphosphate pyrophosphohydrolase
   H2O + dITP => dIMP + H+ + diphosphate  (cytosol)
   Genes: c3540

22. XTP pyrophosphohydrolase
   XTP + H2O => XMP + diphosphate + H+  (cytosol)
   Genes: c3540

23. GMP synthase (glutamine-hydrolyzing)
   ammonium + ATP + XMP => AMP + diphosphate + GMP + 2 H+  (cytosol)
   Genes: c3026

24. Hydrogenase isoenzymes nickel incorporation protein hypB
   H2O + GTP => GDP + phosphate + H+  (cytosol)
   Genes: (c1121) or (c0113) or (c4111) or (c4935) or (c3287) or (c3093) or (c4820) or (c4112) or (c4411) or (c3540) or (c1272 and c3654) or (c5248)

25. Inosine 5'-triphosphate pyrophosphohydrolase
   H2O + ITP => diphosphate + IMP + H+  (cytosol)
   Genes: c3540

26. Poly(A) polymerase
   ATP + a ribonucleic acid => diphosphate + a ribonucleic acid  (cytosol)
   Genes: c0176